# Protein export - Lactobacillus amylovorus GRL 1112
KEGG pathway lam03060
Organism: Lactobacillus amylovorus GRL 1112 (Prokaryotes > Bacteria > Bacilli > Lactobacillus)
The steps and any description are KEGG's general ones. This genome's genes are matched to them by orthology.
Class: Genetic Information Processing > Folding, sorting and degradation

Genes:
secY (LA2_01650): preprotein translocase subunit SecY [K03076]
secE (LA2_01845): preprotein translocase subunit SecE [K03073]
secG (LA2_02375): preprotein translocase subunit SecG [K03075]
LA2_02140: preprotein translocase subunit YajC [K03210]
LA2_08525: hypothetical protein [K03217]
LA2_10780: stage III sporulation protein J [K03217]
secA (LA2_03470): preprotein translocase subunit SecA [K03070; EC 7.4.2.8]
LA2_07290: signal recognition particle protein [K03106; EC 3.6.5.4]
LA2_07320: signal recognition particle GTPase [K03110]
LA2_06625: Signal peptidase I [K03100; EC 3.4.21.89]
LA2_10405: signal peptidase I [K03100; EC 3.4.21.89]
LA2_06485: lipoprotein signal peptidase [K03101; EC 3.4.23.36]
